Model Exported from COBRA Toolbox (emilpaulitz/PCM): galactolipid synthesis, eukaryotic pathway
Organism: an organism or community that the file does not name
17 reactions and 3 genes.

1. monogalactosyldiacylglycerol synthase, EC 2.4.1.46
   UDP-alpha-D-galactose [chloroplast] + [GL0201] DG(16:0/18:2(9Z,12Z)), eukaryotic [chloroplastMembrane] -> Uridine diphosphate [chloroplast] + H+, proton [chloroplast] + [GL0501] MGDG(16:0/18:2(9Z,12Z)), eukaryotic [chloroplastMembrane]

2. omega-6 fatty acid desaturase, chloroplastic, EC 1.14.19.23
   O2, oxygen [chloroplast] + 2 H+, proton [chloroplast] + 2 Reduced ferredoxin [chloroplast] + [GL0501] MGDG(18:1(9Z)/18:2(9Z,12Z)) [chloroplastMembrane] -> 2 H2O, water [chloroplast] + 2 Oxidized ferredoxin [chloroplast] + [GL0501] MGDG(18:2(9Z,12Z)/18:2(9Z,12Z)) [chloroplastMembrane]
   Genes: ATN13_4G38080

3. sn-2 acyl-lipid omega-3 desaturase, chloroplastic, EC 1.14.19.35
   O2, oxygen [chloroplast] + 2 H+, proton [chloroplast] + 2 Reduced ferredoxin [chloroplast] + [GL0501] MGDG(18:2(9Z,12Z)/18:2(9Z,12Z)) [chloroplastMembrane] -> 2 H2O, water [chloroplast] + 2 Oxidized ferredoxin [chloroplast] + [GL0501] MGDG(18:2(9Z,12Z)_18:3(9Z,12Z,15Z)) [chloroplastMembrane]
   Genes: ATN13_3G20070

4. sn-2 acyl-lipid omega-3 desaturase, chloroplastic, EC 1.14.19.35
   O2, oxygen [chloroplast] + 2 H+, proton [chloroplast] + 2 Reduced ferredoxin [chloroplast] + [GL0501] MGDG(18:2(9Z,12Z)_18:3(9Z,12Z,15Z)) [chloroplastMembrane] -> 2 H2O, water [chloroplast] + 2 Oxidized ferredoxin [chloroplast] + [GL0501] MGDG(18:3(9Z,12Z,15Z)/18:3(9Z,12Z,15Z)) [chloroplastMembrane]
   Genes: ATN13_3G20070

5. sn-2 acyl-lipid omega-3 desaturase, chloroplastic, EC 1.14.19.35
   O2, oxygen [chloroplast] + 2 H+, proton [chloroplast] + 2 Reduced ferredoxin [chloroplast] + [GL0501] MGDG(18:2(9Z,12Z)_18:3(9Z,12Z,15Z)) [chloroplastMembrane] -> 2 H2O, water [chloroplast] + 2 Oxidized ferredoxin [chloroplast] + [GL0501] MGDG(18:3(9Z,12Z,15Z)/18:3(9Z,12Z,15Z)) [chloroplastMembrane]
   Genes: ATN13_5G14340

6. sn-2 acyl-lipid omega-3 desaturase, chloroplastic, EC 1.14.19.35
   O2, oxygen [chloroplast] + 2 H+, proton [chloroplast] + 2 Reduced ferredoxin [chloroplast] + [GL0501] MGDG(18:2(9Z,12Z)/18:2(9Z,12Z)) [chloroplastMembrane] -> 2 H2O, water [chloroplast] + 2 Oxidized ferredoxin [chloroplast] + [GL0501] MGDG(18:2(9Z,12Z)_18:3(9Z,12Z,15Z)) [chloroplastMembrane]
   Genes: ATN13_5G14340

7. omega-6 fatty acid desaturase, chloroplastic, EC 1.14.19.23
   O2, oxygen [chloroplast] + 2 H+, proton [chloroplast] + 2 Reduced ferredoxin [chloroplast] + [GL0501] DGDG(18:1(9Z)_18:2(9Z,12Z)) [chloroplastMembrane] -> 2 H2O, water [chloroplast] + 2 Oxidized ferredoxin [chloroplast] + [GL0501] DGDG(18:2(9Z,12Z)/18:2(9Z,12Z)) [chloroplastMembrane]
   Genes: ATN13_4G38080

8. sn-2 acyl-lipid omega-3 desaturase, chloroplastic, EC 1.14.19.35
   O2, oxygen [chloroplast] + 2 H+, proton [chloroplast] + 2 Reduced ferredoxin [chloroplast] + [GL0501] DGDG(18:2(9Z,12Z)/18:2(9Z,12Z)) [chloroplastMembrane] -> 2 H2O, water [chloroplast] + 2 Oxidized ferredoxin [chloroplast] + [GL0501] DGDG(18:2(9Z,12Z)_18:3(9Z,12Z,15Z)) [chloroplastMembrane]
   Genes: ATN13_3G20070

9. sn-2 acyl-lipid omega-3 desaturase, chloroplastic, EC 1.14.19.35
   O2, oxygen [chloroplast] + 2 H+, proton [chloroplast] + 2 Reduced ferredoxin [chloroplast] + [GL0501] DGDG(18:2(9Z,12Z)_18:3(9Z,12Z,15Z)) [chloroplastMembrane] -> 2 H2O, water [chloroplast] + 2 Oxidized ferredoxin [chloroplast] + [GL0501] DGDG(18:3(9Z,12Z,15Z)/18:3(9Z,12Z,15Z)) [chloroplastMembrane]
   Genes: ATN13_3G20070

10. sn-2 acyl-lipid omega-3 desaturase, chloroplastic, EC 1.14.19.35
   O2, oxygen [chloroplast] + 2 H+, proton [chloroplast] + 2 Reduced ferredoxin [chloroplast] + [GL0501] DGDG(18:2(9Z,12Z)_18:3(9Z,12Z,15Z)) [chloroplastMembrane] -> 2 H2O, water [chloroplast] + 2 Oxidized ferredoxin [chloroplast] + [GL0501] DGDG(18:3(9Z,12Z,15Z)/18:3(9Z,12Z,15Z)) [chloroplastMembrane]
   Genes: ATN13_5G14340

11. sn-2 acyl-lipid omega-3 desaturase, chloroplastic, EC 1.14.19.35
   O2, oxygen [chloroplast] + 2 H+, proton [chloroplast] + 2 Reduced ferredoxin [chloroplast] + [GL0501] DGDG(18:2(9Z,12Z)/18:2(9Z,12Z)) [chloroplastMembrane] -> 2 H2O, water [chloroplast] + 2 Oxidized ferredoxin [chloroplast] + [GL0501] DGDG(18:2(9Z,12Z)_18:3(9Z,12Z,15Z)) [chloroplastMembrane]
   Genes: ATN13_5G14340

12. sn-2 acyl-lipid omega-3 desaturase, chloroplastic, EC 1.14.19.35
   O2, oxygen [chloroplast] + 2 H+, proton [chloroplast] + 2 Reduced ferredoxin [chloroplast] + [GL0501] MGDG(16:0/18:2(9Z,12Z)), eukaryotic [chloroplastMembrane] -> 2 H2O, water [chloroplast] + 2 Oxidized ferredoxin [chloroplast] + [GL0501] MGDG(16:0/18:3(9Z,12Z,15Z)), eukaryotic [chloroplastMembrane]
   Genes: ATN13_3G20070

13. sn-2 acyl-lipid omega-3 desaturase, chloroplastic, EC 1.14.19.35
   O2, oxygen [chloroplast] + 2 H+, proton [chloroplast] + 2 Reduced ferredoxin [chloroplast] + [GL0501] MGDG(16:0/18:2(9Z,12Z)), eukaryotic [chloroplastMembrane] -> 2 H2O, water [chloroplast] + 2 Oxidized ferredoxin [chloroplast] + [GL0501] MGDG(16:0/18:3(9Z,12Z,15Z)), eukaryotic [chloroplastMembrane]
   Genes: ATN13_5G14340

14. sn-2 acyl-lipid omega-3 desaturase, chloroplastic, EC 1.14.19.35
   O2, oxygen [chloroplast] + 2 H+, proton [chloroplast] + 2 Reduced ferredoxin [chloroplast] + [GL0501] DGDG(16:0/18:2(9Z,12Z)), eukaryotic [chloroplastMembrane] -> 2 H2O, water [chloroplast] + 2 Oxidized ferredoxin [chloroplast] + [GL0501] DGDG(16:0/18:3(9Z,12Z,15Z)), eukaryotic [chloroplastMembrane]
   Genes: ATN13_3G20070

15. sn-2 acyl-lipid omega-3 desaturase, chloroplastic, EC 1.14.19.35
   O2, oxygen [chloroplast] + 2 H+, proton [chloroplast] + 2 Reduced ferredoxin [chloroplast] + [GL0501] DGDG(16:0/18:2(9Z,12Z)), eukaryotic [chloroplastMembrane] -> 2 H2O, water [chloroplast] + 2 Oxidized ferredoxin [chloroplast] + [GL0501] DGDG(16:0/18:3(9Z,12Z,15Z)), eukaryotic [chloroplastMembrane]
   Genes: ATN13_5G14340

16. digalactosyldiacylglycerol synthase, EC 2.4.1.241
   UDP-alpha-D-galactose [chloroplast] + [GL0501] MGDG(16:0/18:2(9Z,12Z)), eukaryotic [chloroplastMembrane] -> Uridine diphosphate [chloroplast] + H+, proton [chloroplast] + [GL0501] DGDG(16:0/18:2(9Z,12Z)), eukaryotic [chloroplastMembrane]

17. monogalactosyldiacylglycerol synthase, EC 2.4.1.46
   UDP-alpha-D-galactose [chloroplast] + [GL0201] DG(18:1(9Z)_18:2(9Z,12Z)) [chloroplastMembrane] -> Uridine diphosphate [chloroplast] + H+, proton [chloroplast] + [GL0501] MGDG(18:1(9Z)/18:2(9Z,12Z)) [chloroplastMembrane]